Aminoacyl-tRNA biosynthesis in Dorea longicatena 1 (metagenomic species pangenome msp_0307)
Subsystem of Gut microbiome atlas model msp_0307, a genome-scale metabolic model of Dorea longicatena 1 (metagenomic species pangenome msp_0307). It holds 18 reactions.
The model file names no subsystems; reactions are grouped by the subsystem or pathway that their identifiers have in BiGG, VMH, KEGG or MetaCyc, so a group may be only a fragment of its pathway.

- ATP + H+ + L-Tyrosine + tRNA(Tyr) -> PPi + AMP + L-Tyrosyl-tRNA(Tyr) in the cytosol. L-Tyrosine:tRNA(Tyr) ligase (AMP-forming) (EC 6.1.1.1), no gene assigned.
- ATP + L-Alanine + H+ + tRNA(Ala) -> PPi + AMP + L-Alanyl-tRNA in the cytosol. L-Alanine:tRNA(Ala) ligase (AMP-forming) (EC 6.1.1.7), no gene assigned.
- ATP + L-Arginine + H+ + tRNA(Arg) -> PPi + AMP + L-Arginyl-tRNA in the cytosol. L-Arginine:tRNA(Arg) ligase (AMP-forming) (EC 6.1.1.19), no gene assigned.
- ATP + H+ + L-Asparagine + tRNA(Asn) -> PPi + AMP + Asn-tRNA(Asn) in the cytosol. L-Asparagine:tRNA(Asn) ligase (AMP-forming) (EC 6.1.1.22), no gene assigned.
- ATP + H+ + L-Cysteine + tRNA(Cys) -> PPi + AMP + L-Cysteinyl-tRNA(Cys) in the cytosol. L-Cysteine:tRNA(Cys) ligase (AMP-forming) (EC 6.1.1.16), no gene assigned.
- ATP + L-Glutamine + H+ + tRNA(Gln) -> PPi + AMP + Gln-tRNA(Gln) in the cytosol. L-Glutamine:tRNA(Gln) ligase (AMP-forming) (EC 6.1.1.18), no gene assigned.
- ATP + Glycine + H+ + tRNA(Gly) -> PPi + AMP + Glycyl-tRNA(Gly) in the cytosol. Glycine:tRNA(Gly) ligase (AMP-forming) (EC 6.1.1.14), no gene assigned.
- ATP + H+ + L-Histidine + tRNA(His) -> PPi + AMP + L-Histidyl-tRNA(His) in the cytosol. L-Histidine:tRNA(His) ligase (AMP-forming) (EC 6.1.1.21), no gene assigned.
- ATP + H+ + L-Isoleucine + tRNA(Ile) -> PPi + AMP + L-Isoleucyl-tRNA(Ile) in the cytosol. L-Isoleucine:tRNA(Ile) ligase (AMP-forming) (EC 6.1.1.5), no gene assigned.
- ATP + H+ + L-Leucine + tRNA(Leu) -> PPi + AMP + L-Leucyl-tRNA in the cytosol. L-Leucine:tRNA(Leu) ligase (AMP-forming) (EC 6.1.1.4), no gene assigned.
- ATP + L-Methionine + H+ + tRNA(Met) -> PPi + AMP + L-Methionyl-tRNA in the cytosol. L-Methionine:tRNAMet ligase (AMP-forming) (EC 6.1.1.10), no gene assigned.
- ATP + L-Phenylalanine + H+ + tRNA(Phe) -> PPi + AMP + L-Phenylalanyl-tRNA(Phe) in the cytosol. L-Phenylalanine:tRNA(Ala) ligase (AMP-forming) (EC 6.1.1.20), no gene assigned.
- ATP + H+ + L-Proline + tRNA(Pro) -> PPi + AMP + L-Prolyl-tRNA(Pro) in the cytosol. L-Proline:tRNA(Pro) ligase (AMP-forming) (EC 6.1.1.15), no gene assigned.
- ATP + L-Serine + tRNA(Ser) -> PPi + AMP + L-Seryl-tRNA(Ser) in the cytosol. L-Serine:tRNA(Ser) ligase (AMP-forming) (EC 6.1.1.11), no gene assigned.
- ATP + L-Threonine + tRNA(Thr) -> PPi + AMP + L-Threonyl-tRNA(Thr) in the cytosol. L-Threonine:tRNA(Thr) ligase (AMP-forming) (EC 6.1.1.3), no gene assigned.
- ATP + L-Tryptophan + H+ + tRNA(Trp) -> PPi + AMP + L-Tryptophanyl-tRNA(Trp) in the cytosol. L-Tryptophan -tRNA(Trp) ligase (AMP-forming) (EC 6.1.1.2), no gene assigned.
- ATP + H+ + L-Valine + tRNA(Val) -> PPi + AMP + L-Valyl-tRNA(Val) in the cytosol. L-Valine:tRNAVal ligase (AMP-forming) (EC 6.1.1.9), no gene assigned.
- ATP + L-Aspartate + H+ + tRNA(Asp) -> PPi + AMP + L-Aspartyl-tRNA(Asp) in the cytosol. L-Aspartate:tRNA(Asp) ligase (AMP-forming) (EC 6.1.1.12, 6.1.1.23), no gene assigned.